Reactions with no subsystem in Enterococcus faecium VAN 342
Subsystem of AGORA2 Enterococcus faecium VAN 342, a genome-scale metabolic model of Enterococcus faecium VAN 342, version 2.01. It holds 6 reactions and 6 genes.

reaction | equation | compartment | EC | gene rule | PMID
ATPS4: ATP synthase (four protons for one ATP) | ADP [cytosol] + 4 H+ [extracellular space] + phosphate [cytosol] → ATP [cytosol] + H2O [cytosol] + 3 H+ [cytosol] | several | 3.6.3.14 | unknown gene and SKY_RS15300 and SKY_RS15295 and unknown gene and SKY_RS15280 and unknown gene and SKY_RS15290 and unknown gene and SKY_RS15285 | -
FRDO: frdo | Reduced ferredoxin + NADP+ → Oxidized ferredoxin + H+ + NADPH | cytosol | 1.18.1.2 | - | -
NADH10: NADH dehydrogenase (menaquinone-8 & 0 protons) | H+ + Menaquinone 8 + NADH → Menaquinol 8 + NAD+ | cytosol | 1.6.5.3 | SKY_RS13190 | -
NADH5: NADH dehydrogenase (ubiquinone-8 ) | H+ + NADH + Ubiquinone-8 → NAD+ + Ubiquinol-8 | cytosol | 1.6.5.3 | SKY_RS13190 | -
NADH9: NADH dehydrogenase (demethylmenaquinone-8 & 0 protons) | 2-Demethylmenaquinone 8 + H+ + NADH → 2-Demethylmenaquinol 8 + NAD+ | cytosol | 1.6.5.3 | SKY_RS13190 | -
bio1 | 0.0079397 10-Formyltetrahydrofolate + 0.0079397 2-Demethylmenaquinone 8 + 0.0079397 5-Methyltetrahydrofolate + 0.0079397 acyl carrier protein + 0.0018061 Peptidoglycan polymer (n subunits) + 0.0079397 Adenosylcobalamin + 0.0018061 Anteisoheptadecanoyllipoteichoic acid (n=24), linked, unsubstituted + 0.0018061 Anteisoheptadecanoyllipoteichoic acid (n=24), linked, N-acetyl-D-glucosamine + 0.0018061 Anteisoheptadecanoyllipoteichoic acid (n=24), linked, D-alanine substituted + 0.0018061 Anteisoheptadecanoyllipoteichoic acid (n=24), linked, glucose substituted + 0.26756 L-alanine + 0.0079397 S-Adenosyl-L-methionine + 0.1934 L-arginine + 0.14833 L-asparagine + 0.14833 L-aspartate + 41.2914 ATP + 0.0079397 calcium(2+) + 0.0079397 Chloride + 0.0085871 cardiolipin (tetraoctadecanoyl, n-C18:0) + 0.0085871 cardiolipin (14-methyl-hexadecanoyl, anteiso-C17) + 0.0085871 cardiolipin (15-methyl-hexadecanoyl, iso-C17) + 0.0079397 CoA + 0.0079397 Co2+ + 0.026124 CTP + 0.0079397 Cu2+ + 0.056954 L-cysteine + 0.016637 dATP + 0.01024 dCTP + 0.01024 dGTP + DNA replication + 0.016637 dTTP + 0.0079397 FAD + 0.0079397 Fe2+ + 0.0079397 Fe3+ + 0.261 L-glutamine + 0.261 L-glutamate + 0.40933 Glycine + 0.0018061 glycerol teichoic acid (n=45), linked, unsubstituted + 0.0018061 glycerol teichoic acid (n=45), linked, D-ala substituted + 0.0018061 glycerol teichoic acid (n=45), linked, glucose substituted + 0.0079397 Reduced glutathione + 0.042403 GTP + 41.257 H+ + 0.081948 L-histidine + 0.0018061 Isoheptadecanoyllipoteichoic acid (n=24), linked, unsubstituted + 0.0018061 Isoheptadecanoyllipoteichoic acid (n=24), linked, N-acetyl-D-glucosamine + 0.0018061 Isoheptadecanoyllipoteichoic acid (n=24), linked, D-alanine substituted + 0.0018061 Isoheptadecanoyllipoteichoic acid (n=24), linked, glucose substituted + 0.27043 L-isoleucine + 0.0079397 potassium + 0.34746 L-leucine + 0.3237 L-lysine + 0.1135 L-methionine + 0.0079397 magnesium + 0.0079397 Mn2+ + 0.0079397 Menaquinone 8 + 0.0079397 NAD+ + 0.0079397 NADP+ + 0.0085871 phosphatidylethanolamine (dioctadecanoyl, n-C18:0) + 0.0085871 Phosphatidylethanolamine (14-methyl-hexadecanoyl, anteiso-C17) + 0.0085871 Phosphatidylethanolamine (15-methyl-hexadecanoyl, iso-C17) + 0.0085871 Phosphatidylglycerol (dioctadecanoyl, n-C18:0) + 0.0085871 Phosphatidylglycerol (14-methyl-hexadecanoyl, anteiso-C17) + 0.0085871 Phosphatidylglycerol (15-methyl-hexadecanoyl, iso-C17) + 0.17619 L-phenylalanine + 0.0079397 Protoheme + 0.16103 L-proline + Protein biosynthesis + 0.0079397 Putrescine + 0.0079397 Pyridoxal 5-phosphate + 0.0079397 Ubiquinone-8 + 0.0079397 Riboflavin + RNA transcription + 0.21675 L-serine + 0.0079397 Siroheme + 0.0079397 sulfate + 0.0079397 Spermidine + 0.0018061 Stearoyllipoteichoic acid (n=24), linked, unsubstituted + 0.0018061 Stearoyllipoteichoic acid (n=24), linked, N-acetyl-D-glucosamine + 0.0018061 Stearoyllipoteichoic acid (n=24), linked, D-alanine substituted + 0.0018061 Stearoyllipoteichoic acid (n=24), linked, glucose substituted + 0.0018061 minor teichoic acid (acetylgalactosamine glucose phosphate, n=30) + 0.0079397 5,6,7,8-Tetrahydrofolate + 0.0079397 Thiamine diphosphate + 0.18684 L-threonine + 0.054496 L-tryptophan + 0.11104 L-tyrosine + 0.0018061 Undecaprenyl diphosphate + 0.028225 UTP + 0.30772 L-valine + 0.0079397 Zinc → 0.0072242 Peptidoglycan polymer (n-1 subunits) + 41.257 ADP + 0.0079397 apoprotein + Produced biomass + 0.0079397 Cobinamide + 0.0079397 5,6-Dimethylbenzimidazole + 45.354 H2O + 41.2491 phosphate + 0.1849 Diphosphate | cytosol | - | - | -